Exchange/demand reaction in Staphylococcus aureus subsp aureus CIG290
Subsystem of AGORA2 Staphylococcus aureus subsp aureus CIG290, a genome-scale metabolic model of Staphylococcus aureus subsp aureus CIG290, version 2.01. It holds 178 reactions and 112 genes.

reaction | equation | compartment | EC | gene rule | PMID
Demand for ATP, Cytosolic | ATP + Water -> ADP + proton + hydrogenphosphate | cytosol | - | - | -
DNA replication | -> DNA replication | cytosol | - | DH59_RS13630 and DH59_RS07460 and DH59_RS13635 and DH59_RS07465 and DH59_RS14535 and DH59_RS15475 and unknown gene and DH59_RS14965 and DH59_RS14530 and DH59_RS12715 and DH59_RS14170 and DH59_RS12830 and DH59_RS15385 and DH59_RS09595 and DH59_RS16600 and DH59_RS16595 and DH59_RS07485 and DH59_RS14850 and DH59_RS07480 and DH59_RS09640 and unknown gene and DH59_RS12905 and (DH59_RS17430 or DH59_RS13240 or DH59_RS09180) | -
Protein biosynthesis | -> Protein biosynthesis | cytosol | - | DH59_RS15255 and DH59_RS05180 and DH59_RS15180 and DH59_RS07530 and DH59_RS05165 and DH59_RS12775 and DH59_RS05095 and DH59_RS09985 and DH59_RS05065 and DH59_RS16570 and DH59_RS07455 and DH59_RS05085 and DH59_RS05220 and DH59_RS05195 and DH59_RS05130 and unknown genes and DH59_RS07500 and DH59_RS05145 and DH59_RS13020 and DH59_RS12625 and DH59_RS12320 and DH59_RS05205 and DH59_RS05060 and DH59_RS12865 and DH59_RS17540 and DH59_RS05200 and DH59_RS09185 and DH59_RS09775 and DH59_RS05210 and DH59_RS05170 and (DH59_RS13545 or DH59_RS05155) and DH59_RS15380 and DH59_RS05140 and DH59_RS05185 and DH59_RS15245 and DH59_RS12370 and DH59_RS05125 and DH59_RS12935 and (DH59_RS0103580 or DH59_RS09815) and DH59_RS09930 and DH59_RS15365 and DH59_RS15610 and (DH59_RS18140 or DH59_RS14795 or DH59_RS13540) and DH59_RS14910 and DH59_RS15295 and DH59_RS15360 and DH59_RS05135 and DH59_RS11700 and DH59_RS14960 and DH59_RS09675 and DH59_RS15755 and DH59_RS15115 and DH59_RS15560 and DH59_RS10310 and DH59_RS05100 and DH59_RS10020 and DH59_RS05150 and DH59_RS16580 and DH59_RS16575 and DH59_RS12735 and DH59_RS10015 and DH59_RS09175 and DH59_RS12850 and DH59_RS05175 and DH59_RS09990 and DH59_RS12375 and DH59_RS15175 and DH59_RS09940 and DH59_RS14085 and DH59_RS05160 and DH59_RS09980 and unknown gene and DH59_RS05105 and DH59_RS05190 and DH59_RS05225 and DH59_RS05215 | -
RNA transcription | -> RNA transcription | cytosol | - | DH59_RS07555 and unknown gene and DH59_RS12825 and DH59_RS14100 and DH59_RS12860 and DH59_RS10000 and DH59_RS07450 and DH59_RS10005 and DH59_RS07560 and DH59_RS05090 and unknown gene and DH59_RS12985 and DH59_RS14845 | -
Boundary reactions, cytosol, leaves the system: 4-Hydroxy-benzyl alcohol; 5-deoxyribose; 5-Methylthio-D-ribose; S-Adenosyl-4-methylthio-2-oxobutanoate; Hydroquinone; Sodium; Biotin; 5-Deoxyadenosine; teichuronic acid (GlcA + GalNac, 45 repeating unit).
Boundary reactions, cytosol, both ways: 4,5-dihydroxy-2,3-pentanedione; Produced biomass; Peptidoglycan polymer (n-1 subunits); Sulfur.
Boundary reactions, extracellular space, both ways: 2-Oxobutanoate; 4-Amino-5-hydroxymethyl-2-methylpyrimidine; 5-Aminosalicylic Acid (Mesalamine); Acetate; N-Acetyl-5-Aminosalicylic Acid; Acetaldehyde; N-acetyl-D-glucosamine; N-Acetylisoniazid; N-acetylneuraminate; (R)-Acetoin; Adenine; Adenosine; Adenosylcobalamin; 2-Oxoglutarate; D-alanine; L-alanine; L-alanyl-L-aspartate; L-alanyl-L-glutamine; L-alanyl-L-glutamate; L-alanylglycine; L-alanyl-L-histidine; L-alanyl-L-leucine; L-alanyl-L-threonine; L-arabinose; Arbutin; L-arginine; Arsenobetaine; arsenite; arsenate; L-aspartate; Biotin; benzoate; Benzamide; calcium(2+); Cob(I)alamin; Cadmium; L-cysteinylglycine; Choline; Choline sulfate; Citrate; Chloride; Carbon dioxide; Co2+; L-Carnitine; crotonobetaine; Cu2+; L-cysteine; Cytidine; 2-deoxyadenosine; Deoxycytidine; Gemcitabine; 2,2-Difluorodeoxyuridine; Deoxyguanosine; Diacetyl; Deoxyinosine; 2-deoxy-D-ribose; Deoxyuridine; Ethanol; formaldehyde; Fe2+; Fe3+; Ferrichrome; Folate; Formate; D-Fructose; L-Fucose 1-phosphate; D-Glucose 6-phosphate; D-Galactose; galactitol; D-Glucosamine; gamma-butyrobetaine; D-glucose; D-gluconate; L-glutamine; L-glutamate; Glycine; Glycyl-L-asparagine; Glycyl-L-aspartate; glycine betaine; Glycerol; Glycerol 3-phosphate; Gly-Cys; Glycyl-L-glutamine; Glycyl-L-glutamate; Glycylleucine; Glycyl-L-methionine; Glycylphenylalanine; Glycylproline; Glycyl-L-tyrosine; proton; Water; Hydrogen sulfide; Hg2+; L-histidine; L-isoleucine; Inosine; Isoniazid; potassium; D-lactate; L-lactate; Lactose; L-leucine; L-lysine; L-malate; Maltose; Maltohexaose; maltotriose; D-Mannose; D-Mannose 6-phosphate; methanol; D-Methionine; L-methionine; L-methionyl-L-alanine; L-methionine-R-sulfoxide; L-Methionine Sulfoxide; magnesium; Mn2+; D-Mannitol; Menaquinone 7; Menaquinone 8; Sodium; Nicotinate; Nicotinamide; Ammonium; nickel; Nitrite; Nitrate; O2; Ornithine; Lead; Protoheme; hydrogenphosphate; Pimelate; (R)-Pantothenate; Diphosphate; L-proline; Putrescine; R406; R788 (Fostamatinib); D-ribose; Riboflavin; Salicin; D-glucitol; D-serine; L-serine; Siroheme; sulfate; Spermidine; Succinate; Sucrose.
Boundary reactions, extracellular space, both ways: Thiamin; Thymidine; trimethylamine; Trimethylamine N-oxide; Trehalose; uracil; Urea; Uridine; L-valine; Xanthine; Zinc.